One subsystem of TRUNC_050 (petemeng/metagenomics-best-practices), a genome-scale metabolic model of an organism or community that the file does not name: 3 reactions and 3 genes.

1. 2-methyl-4-amino-5-hydroxymethylpyrimidine-diphosphate:4-methyl-5-(2-phosphoethyl)-thiazole 2-methyl-4-aminopyridine-5-methenyltransferase, EC 2.5.1.3
   4-Methyl-5--2-phosphoethyl-thiazole + 4-Amino-2-methyl-5-diphosphomethylpyrimidine -> PPi + Thiamine phosphate  (cytosol)
   Genes: TRUNC_050__k141_50134_99

2. thiamin monophosphate phosphohydrolase, EC 3.1.3.2, 3.1.3.1
   H2O + Thiamine phosphate -> Phosphate + Thiamin  (cytosol)
   Genes: TRUNC_050__k141_10972_19 or TRUNC_050__k141_22184_5

3. thiamine-phosphate diphosphorylase, EC 2.5.1.3
   H+ + 4-Amino-2-methyl-5-diphosphomethylpyrimidine + 2-(2-Carboxy-4-methylthiazol-5-yl)ethyl phosphate -> CO2 + PPi + Thiamine phosphate  (cytosol)
   Genes: TRUNC_050__k141_50134_99

Genes: TRUNC_050__k141_10972_19, TRUNC_050__k141_22184_5, TRUNC_050__k141_50134_99

Subsystem: thiamine diphosphate biosynthesis III (Staphylococcus)